2702.101 (emmamglass/bacterialvaginosis_interactions): Starch and sucrose metabolism
Organism: Gardnerella vaginalis
9 reactions and 13 genes.
The model file names no subsystems; reactions are grouped by the subsystem or pathway that their identifiers have in BiGG, VMH, KEGG or MetaCyc, so a group may be only a fragment of its pathway.
Gene identifiers with a prefix, such as now:GBF35_11770, appear to be sequence matches in KEGG and can belong to other species.

reaction | equation | compartment | EC | gene rule | PMID
rxn06403_c: D-Glucoside glucohydrolase | D-Glucoside + H2O <=> D-Glucose + ROH | cytosol | 3.2.1.21 | now:GBF35_11770 | -
rxn33580_c: Cellobiose Glucohydrolase | CELB + H2O <=> 2 beta-D-Glucose | cytosol | 3.2.1.21 | now:GBF35_11770 | -
rxn15233_c: Isomaltose 6-alpha-D-glucanohydrolase | Brachiose + H2O <=> beta-D-Glucose + ALPHA-D-GLUCOSE | cytosol | 3.2.1.10 | gva:HMPREF0424_1332 | -
rxn32595_c: maltose glucohydrolase | H2O + Maltose <=> 2 ALPHA-D-GLUCOSE | cytosol | 3.2.1.20 | psn:Pedsa_0519 | -
rxn28256_c: R06088 | H2O + Sucrose <=> ALPHA-D-GLUCOSE + FRUCTOSE | cytosol | 3.2.1.20, 3.2.1.26, 3.2.1.48 | psn:Pedsa_0519 | -
rxn38344_c: Hexokinase | FRUCTOSE + ATP <=> ADP + H+ + 6-O-phosphonato-beta-D-fructofuranose | cytosol | 2.7.1.1, 2.7.1.4 | gvh:HMPREF9231_0350 | -
rxn01967_c: beta-D-Glucose 1-phosphate 1,6-phosphomutase | beta-D-Glucose 1-phosphate <=> beta-D-Glucose 6-phosphate | cytosol | 5.4.2.6 | mhz:Metho_1765 | -
rxn31426_c: 1,4-alpha-D-Glucan:orthophosphate alpha-D-glucosyltransferase | Amylose + Glucose-1-phosphate <=> Phosphate + Starch | cytosol | 2.4.1.1 | gvg:HMPREF0421_21288 or gva:HMPREF0424_0023 or gvg:HMPREF0421_21227 or gva:HMPREF0424_0610 or gva:HMPREF0424_1299 or gva:HMPREF0424_1298 or gvh:HMPREF9231_0306 | -
rxn15226_c: Maltose alpha-D-glucosylmutase | Maltose <=> TRHL | cytosol | 5.4.99.16 | gvg:HMPREF0421_20243 | -